Purine metabolism in Legionella pneumophila subsp. pneumophila str. Thunder Bay
Subsystem of 1199191.3 (emmamglass/PATHGENN), a genome-scale metabolic model of Legionella pneumophila subsp. pneumophila str. Thunder Bay. It holds 75 reactions and 94 genes.
The model file names no subsystems; reactions are grouped by the subsystem or pathway that their identifiers have in BiGG, VMH, KEGG or MetaCyc, so a group may be only a fragment of its pathway.
Gene identifiers with a prefix, such as cyc:PCC7424_5004, appear to be sequence matches in KEGG and can belong to other species.

1. Adenylate Cyclase, Nucleus, EC 4.6.1.1
   ATP → PPi + cAMP + H+  (cytosol)
   Genes: cyc:PCC7424_5004 or lpu:LPE509_02539 or lpn:lpg1322 or dco:SAMEA4475696_0781 or lpu:LPE509_01452 or oac:Oscil6304_5106 or rhl:LPU83_pLPU83d0820 or ter:Tery_3412 or oxy:HCG48_24790 or arp:NIES39_E02730 or laj:A0128_13860 or lpn:lpg1490 or lfs:HFV01_24045 or lph:LPV_1280 or tmc:LMI_0371

2. Adenosine 3',5'-Phosphate 5'-Nucleotidohydrolase, Nucleus, EC 3.1.4.17, 3.1.4.53
   H2O + cAMP → AMP + H+  (cytosol)
   Genes: lpn:lpg1945 or metb:AW729_01355

3. Guanylate Cyclase, Nucleus, EC 4.6.1.1, 4.6.1.2
   GTP → cGMP + PPi + H+  (cytosol)
   Genes: cyc:PCC7424_5004 or lpu:LPE509_02539 or lpn:lpg1322 or dco:SAMEA4475696_0781 or lpu:LPE509_01452 or oac:Oscil6304_5106 or rhl:LPU83_pLPU83d0820 or ter:Tery_3412 or oxy:HCG48_24790 or arp:NIES39_E02730 or laj:A0128_13860 or lpn:lpg1490 or lfs:HFV01_24045 or lph:LPV_1280 or tmc:LMI_0371

4. Guanosine 3',5'-Cyclic Phosphate 5'-Nucleotidohydrolase, Nucleus, EC 3.1.4.17, 3.1.4.35
   H2O + cGMP ⇌ H+ + GMP  (cytosol)
   Genes: lpn:lpg1945

5. 5'-AMP nucleotidase, EC 3.1.3.5
   H2O + GMP ⇌ Guanosine + Phosphate  (cytosol)
   Genes: pcay:FRD00_28655 or lpn:lpg1282 or lpn:lpg2677 or mdv:C5Q96_06450 or bana:BARAN1_0251 or mes:Meso_2725

6. Guanylate Kinase, EC 2.7.4.8
   ATP + H+ + GMP ⇌ ADP + GDP  (cytosol)
   Genes: lpn:lpg2010 or poc:NCTC13071_00805

7. XTP pyrophosphohydrolase, EC 3.6.1.-, 3.6.1.19, 3.6.1.66
   XTP + H2O → XMP + PPi + 2 H+  (cytosol)
   Genes: pbq:C3V37_07720 or cst:CLOST_0588 or lpn:lpg2484

8. Xanthosine 5'-Phosphate Phosphohydrolase, EC 3.1.3.5
   H2O + XMP → Xanthosine + Phosphate  (cytosol)
   Genes: pcay:FRD00_28655 or lpn:lpg1282 or lpn:lpg2677 or mdv:C5Q96_06450 or bana:BARAN1_0251 or mes:Meso_2725

9. Gmp Synthetase, EC 6.3.4.1, 6.3.5.2
   ATP + NH3 + XMP → PPi + AMP + 3 H+ + GMP  (cytosol)
   Genes: ftu:FTT_0909 or lpn:lpg1722

10. GMP synthase, EC 6.3.5.2
   H2O + ATP + L-Glutamine + XMP → PPi + AMP + L-Glutamate + 3 H+ + GMP  (cytosol)
   Genes: ftu:FTT_0909 or lpn:lpg1722

11. IMP dehydrogenase, EC 1.1.1.205
   H2O + NAD + IMP ⇌ NADH + H+ + XMP  (cytosol)
   Genes: lpn:lpg1723 or lpn:lpg2843

12. GTP diphosphohydrolase (diphosphate-forming), EC 3.6.1.19, 3.6.1.8
   H2O + GTP → GMP + PPi + 2 H+  (cytosol)
   Genes: pbq:C3V37_07720 or cst:CLOST_0588 or lpn:lpg2484 or pen:PSEEN1365

13. 3.6.4.9-RXN, EC 3.6.1.15, 3.6.1.3, 3.6.1.5
   H2O + ATP → ADP + Phosphate + H+  (cytosol)
   Genes: lpn:lpg0231 or saf:SULAZ_1426 or cfm:BJL90_02685 or lpn:lpg1626 or lpa:lpa_01464 or lph:LPV_1804 or gps:C427_1952 or lpn:lpg2691 or saci:Sinac_7086 or xau:Xaut_4589 or asan:AWM72_03570 or lpm:LP6_0999 or coh:EAV92_14570 or lpn:lpg0971 or spoa:EQM13_00950 or pdx:Psed_6401 or pen:PSEEN1365

14. 5'-Nucleotidase, EC 3.1.3.5
   H2O + AMP → Phosphate + Adenosine  (cytosol)
   Genes: pcay:FRD00_28655 or lpn:lpg1282 or lpn:lpg2677 or mdv:C5Q96_06450 or bana:BARAN1_0251 or mes:Meso_2725

15. Adenosine Deaminase, EC 3.5.4.4
   Adenosine + H2O + H+ ⇌ Inosine + NH3  (cytosol)
   Genes: lpn:lpg0580 or lpn:lpg0497

16. 5'-AMP nucleotidase, EC 3.1.3.5, 3.1.3.99
   H2O + IMP ⇌ Phosphate + Inosine  (cytosol)
   Genes: pcay:FRD00_28655 or lpn:lpg1282 or lpn:lpg2677 or mdv:C5Q96_06450 or bana:BARAN1_0251 or mes:Meso_2725

17. 2'-Deoxyadenosine 5'-monophosphate phosphohydrolase, EC 3.1.3.5
   dAMP + H2O → Phosphate + Deoxyadenosine  (cytosol)
   Genes: pcay:FRD00_28655 or lpn:lpg1282 or lpn:lpg2677 or mdv:C5Q96_06450 or bana:BARAN1_0251 or mes:Meso_2725

18. Deoxyadenosine Aminohydrolase, EC 3.5.4.4
   Deoxyadenosine + H2O + H+ ⇌ Deoxyinosine + NH3  (cytosol)
   Genes: lpn:lpg0580 or lpn:lpg0497

19. GTP:pyruvate 2-O-phosphotransferase, EC 2.7.1.40
   GDP + Phosphoenolpyruvate + H+ ⇌ Pyruvate + GTP  (cytosol)
   Genes: lpn:lpg0136

20. dATP:pyruvate O2-phosphotransferase, EC 2.7.1.40
   dGDP + Phosphoenolpyruvate + H+ ⇌ Pyruvate + dGTP  (cytosol)
   Genes: lpn:lpg0136

21. dATP:pyruvate 2-O-phosphotransferase, EC 2.7.1.40
   dADP + Phosphoenolpyruvate + H+ ⇌ dATP + Pyruvate  (cytosol)
   Genes: lpn:lpg0136

22. Dadp Phosphotransferase, EC 2.7.4.6
   ATP + dADP ⇌ ADP + dATP  (cytosol)
   Genes: lpu:LPE509_01654

23. 2'-Deoxyguanosine 5'-triphosphate diphosphohydrolase, EC 3.6.1.-, 3.6.1.19
   dGTP + H2O → dGMP + PPi + 2 H+  (cytosol)
   Genes: pbq:C3V37_07720 or cst:CLOST_0588 or lpn:lpg2484

24. 2'-Deoxyguanosine 5'-monophosphate phosphohydrolase, EC 3.1.3.5
   H2O + dGMP → Deoxyguanosine + Phosphate  (cytosol)
   Genes: pcay:FRD00_28655 or lpn:lpg1282 or lpn:lpg2677 or mdv:C5Q96_06450 or bana:BARAN1_0251 or mes:Meso_2725

25. dGTP triphosphohydrolase, EC 3.1.5.1
   H2O + dGTP ⇌ Deoxyguanosine + H+ + Triphosphate  (cytosol)
   Genes: lpu:LPE509_01311 or lpn:lpg1080 or has:Halsa_1661

26. Dgmp Phosphotransferase, EC 2.7.4.12, 2.7.4.8
   ATP + H+ + dGMP ⇌ ADP + dGDP  (cytosol)
   Genes: lpn:lpg2010 or poc:NCTC13071_00805

27. 2'-Deoxyguanosine 5'-diphosphate:oxidized-thioredoxin, EC 1.17.4.1
   GDP + trdrd ⇌ H2O + dGDP + trdox  (cytosol)
   Genes: lpn:lpg1774 or lpu:LPE509_01414

28. Dgdp Phosphotransferase, EC 2.7.4.6
   ATP + dGDP ⇌ ADP + dGTP  (cytosol)
   Genes: lpu:LPE509_01654

29. 2'-Deoxyadenosine 5'-diphosphate:oxidized-thioredoxin, EC 1.17.4.1
   ADP + trdrd ⇌ H2O + dADP + trdox  (cytosol)
   Genes: lpn:lpg1774 or lpu:LPE509_01414

30. Atp:Damp Phosphotransferase, EC 2.7.4.11, 2.7.4.3
   ATP + H+ + dAMP ⇌ ADP + dADP  (cytosol)
   Genes: lpu:LPE509_01792

31. 5-carboxyamino-1-(5-phospho-D-ribosyl)imidazole carboxymutase, EC 5.4.99.18
   5'-Phosphoribosyl-4-carboxy-5-aminoimidazole → 5-phosphoribosyl-5-carboxyaminoimidazole + H+  (cytosol)
   Genes: lpn:lpg0218

32. Gtp Diphosphokinase, EC 2.7.6.5
   ATP + GTP ⇌ Guanosine 5'-triphosphate,3'-diphosphate + AMP + 2 H+  (cytosol)
   Genes: lpn:lpg1457 or lph:LPV_2311

33. Guanosine-5'-Triphosphate,3'-Diphosphate Pyrophosphatase, EC 3.6.1.11, 3.6.1.40
   H2O + Guanosine 5'-triphosphate,3'-diphosphate → Phosphate + H+ + Guanosine 3',5'-bis(diphosphate)  (cytosol)
   Genes: cthi:THC_1650 or tid:Thein_0147 or tav:G4V39_10830

34. Guanosine-3',5'-bis(diphosphate) 3'-pyrophosphohydrolase, EC 3.1.7.2
   Guanosine 3',5'-bis(diphosphate) + H2O → PPi + GDP  (cytosol)
   Genes: lph:LPV_2311

35. Sulfate Adenylyltransferase, EC 2.7.7.4
   APS + PPi → Sulfate + ATP  (cytosol)
   Genes: rpe:RPE_1761 or pmob:HG718_01310 or arb:A9P82_09380 or nde:NIDE0411 or nio:NITINOP_1277 or acry:AC20117_02190

36. Adenylylsulfate Kinase, EC 2.7.1.25
   ATP + APS ⇌ 3-phosphoadenylylsulfate + ADP + H+  (cytosol)
   Genes: rpe:RPE_1761 or pmob:HG718_01310 or nde:NIDE0411 or nio:NITINOP_1277

37. Adp-Ribose Pyrophosphatase, EC 3.6.1.-, 3.6.1.13, 3.6.1.21
   ADPribose + H2O → AMP + 2 H+ + ribose-5-phosphate  (cytosol)
   Genes: lpu:LPE509_00732

38. ADP phosphohydrolase, EC 3.6.1.5
   H2O + ADP → Phosphate + AMP + 2 H+  (cytosol)
   Genes: lpa:lpa_01464 or lpn:lpg0971

39. 3.6.5.1-RXN, EC 3.6.1.15, 3.6.1.5
   H2O + GTP → Phosphate + GDP + H+  (cytosol)
   Genes: lpa:lpa_01464 or lpn:lpg0971

40. Nucleoside-Diphosphatase (Gdp), Golgi, EC 3.6.1.42, 3.6.1.5, 3.6.1.6
   H2O + GDP → Phosphate + 2 H+ + GMP  (cytosol)
   Genes: lpa:lpa_01464 or lpn:lpg0971

41. Glutamine Ribosylpyrophosphate 5-Phosphate Amidotransferase, EC 2.4.2.14
   H2O + L-Glutamine + PRPP → 5-Phosphoribosylamine + PPi + L-Glutamate + H+  (cytosol)
   Genes: lpn:lpg1674

42. Phosphoribosylglycinamide Synthetase, EC 6.3.4.13
   ATP + Glycine + 5-Phosphoribosylamine → GAR + ADP + Phosphate + H+  (cytosol)
   Genes: lpn:lpg1673

43. Phosphoribosylglycinamide Formyltransferase, EC 2.1.2.2
   10-Formyltetrahydrofolate + GAR ⇌ H+ + Tetrahydrofolate + N-Formyl-GAR  (cytosol)
   Genes: lpn:lpg1672

44. 10-Formyltetrahydrofolate:5'-phosphoribosyl-5-amino-4-, EC 2.1.2.3
   10-Formyltetrahydrofolate + AICAR ⇌ FAICAR + Tetrahydrofolate  (cytosol)
   Genes: lpn:lpg0460

45. IMP 1,2-hydrolase (decyclizing), EC 2.1.2.3, 3.5.4.10
   FAICAR → H2O + IMP  (cytosol)
   Genes: lpn:lpg0460

46. ADENYLOSUCCINATE-SYNTHASE-RXN, EC 6.3.4.4
   GTP + L-Aspartate + IMP → Adenylosuccinate + Phosphate + GDP + 2 H+  (cytosol)
   Genes: lpn:lpg0486

47. 6-N-(1,2-dicarboxyethyl)AMP AMP-lyase, EC 4.3.2.2
   Adenylosuccinate ⇌ AMP + Fumarate  (cytosol)
   Genes: lpm:LP6_2201

48. 6-N-(1,2-Dicarboxyethyl)Amp Amp-Lyase, EC 4.3.2.2
   SAICAR ⇌ Fumarate + AICAR  (cytosol)
   Genes: lpm:LP6_2201

49. Phosphoribosylformylglycinamidine Synthase, EC 6.3.5.3
   N-Formyl-GAR + H2O + ATP + L-Glutamine → ADP + Phosphate + L-Glutamate + H+ + 5'-Phosphoribosylformylglycinamidine  (cytosol)
   Genes: hco:LOKO_01542 or taci:TDSAC_1210

50. Phosphoribosylformylglycinamidine Cyclo-Ligase, EC 6.3.3.1
   5'-Phosphoribosylformylglycinamidine + ATP ⇌ AIR + ADP + Phosphate + H+  (cytosol)
   Genes: lpu:LPE509_01517

51. 5-Amino-1-(5-Phospho-D-Ribosyl)Imidazole:Carbon-Dioxide Ligase (Adp-Forming), EC 6.3.4.18
   ATP + H2CO3 + AIR → 5-phosphoribosyl-5-carboxyaminoimidazole + ADP + Phosphate + 2 H+  (cytosol)
   Genes: lpn:lpg0217

52. Guanine Deaminase, EC 3.5.4.3
   H2O + H+ + Guanine → XAN + NH3  (cytosol)
   Genes: lpu:LPE509_02044 or lpn:lpg1985

53. Xanthosine:Orthophosphate Ribosyltransferase, EC 2.4.2.-, 2.4.2.1
   XAN + Ribose 1-phosphate → Phosphate + Xanthosine  (cytosol)
   Genes: lpn:lpg1434

54. Xmp:Pyrophosphate Phosphoribosyltransferase, EC 2.4.2.22, 2.4.2.8
   PRPP + XAN → PPi + H+ + XMP  (cytosol)
   Genes: lpn:lpg1519

55. (S)(+)-Allantoin racemase, EC 5.1.99.3
   Allantoin ⇌ (R)-Allantoin  (cytosol)
   Genes: lpu:LPE509_01198

56. ADENPRIBOSYLTRAN-RXN, EC 2.4.2.7, 2.4.2.8
   Adenine + PRPP → PPi + AMP + H+  (cytosol)
   Genes: syf:Synpcc7942_2454 or lpn:lpg1519

57. Diphosphate 5-Phospho-Alpha-D-Ribosyltransferase, EC 2.4.2.22, 2.4.2.7, 2.4.2.8
   PRPP + Guanine → PPi + H+ + GMP  (cytosol)
   Genes: syf:Synpcc7942_2454 or lpn:lpg1519

58. 1-(5'-Phosphoribosyl)-5-Amino-4-Imidazolecarboxamide:Pyrophosphate Phosphoribosyltransferase, EC 2.4.2.7
   5-Amino-4-imidazolecarboxyamide + PRPP → AICAR + PPi + H+  (cytosol)
   Genes: syf:Synpcc7942_2454

59. APS:ATP adenylyltransferase, EC 2.7.7.53
   ATP + APS → Sulfate + H+ + AppppA  (cytosol)
   Genes: pfi:PFC_04760

60. Bis(5'-Nucleosyl)-Tetraphosphatase (Symmetrical), EC 3.6.1.41
   AppppA + H2O ⇌ 2 ADP  (cytosol)
   Genes: lpu:LPE509_00086 or pphe:PP2015_981

61. ADP:ATP adenylyltransferase, EC 2.7.7.53
   ATP + ADP → Phosphate + H+ + AppppA  (cytosol)
   Genes: pfi:PFC_04760

62. Adenylokinase, EC 2.7.4.3
   ATP + AMP + H+ ⇌ 2 ADP  (cytosol)
   Genes: lpu:LPE509_01792

63. ATP Pyrophosphatase, EC 3.6.1.8
   H2O + ATP → PPi + AMP + 2 H+  (cytosol)
   Genes: pen:PSEEN1365

64. Urate,Nadh:Oxygen Oxidoreductase (5-Hydroxyisourate Forming), EC 1.14.13.113
   Urate + NADH + O2 + H+ → 5-Hydroxyisourate + H2O + NAD  (cytosol)
   Genes: kgy:EHF36_08190

65. Allantoinase, EC 3.5.2.5
   (S)-(+)-allantoin + H2O → Allantoate + H+  (cytosol)
   Genes: lpu:LPE509_01559

66. Phosphoribosylaminoimidazole-Succinocarboxamide Synthetase, EC 6.3.2.6
   ATP + L-Aspartate + 5'-Phosphoribosyl-4-carboxy-5-aminoimidazole → SAICAR + ADP + Phosphate + 2 H+  (cytosol)
   Genes: lpu:LPE509_01519

67. Hypoxanthine Phosphoribosyltransferase, EC 2.4.2.8
   HYXN + PRPP → PPi + H+ + IMP  (cytosol)
   Genes: lpn:lpg1519

68. ATP:ADP phosphatransferase
   →
   Genes: lpu:LPE509_01654 Closed in the default model.

69. Gdp Phosphotransferase, EC 2.7.4.6
   ATP + GDP ⇌ ADP + GTP  (cytosol)
   Genes: lpu:LPE509_01654

70. Atp:Didp Phosphotransferase, EC 2.7.4.6
   dIDP + ATP ⇌ dITP + ADP  (cytosol)
   Genes: lpu:LPE509_01654

71. 2'-Deoxyinosine-5'-triphosphate pyrophosphohydrolase, EC 3.6.1.-, 3.6.1.19
   dITP + H2O → dIMP + PPi + 2 H+  (cytosol)
   Genes: pbq:C3V37_07720 or cst:CLOST_0588 or lpn:lpg2484

72. Inosine 5'-triphosphate pyrophosphohydrolase, EC 3.6.1.-, 3.6.1.19, 3.6.1.8
   ITP + H2O → IMP + PPi + 2 H+  (cytosol)
   Genes: pbq:C3V37_07720 or cst:CLOST_0588 or lpn:lpg2484 or pen:PSEEN1365

73. Idp Phosphohydrolase, EC 3.6.1.5, 3.6.1.6, 3.6.1.64
   H2O + IDP → Phosphate + 2 H+ + IMP  (cytosol)
   Genes: lpa:lpa_01464 or lpn:lpg0971

74. Itp Phosphohydrolase, EC 3.6.1.-, 3.6.1.15, 3.6.1.5
   H2O + ITP → Phosphate + H+ + IDP  (cytosol)
   Genes: lpa:lpa_01464 or lpn:lpg0971

75. ATP:IDP phosphotransferase, EC 2.7.4.6
   ATP + IDP ⇌ ADP + ITP  (cytosol)
   Genes: lpu:LPE509_01654